AGORA2 Streptococcus agalactiae CCUG 91: Histidine metabolism
Organism: Streptococcus agalactiae CCUG 91
12 reactions and 4 genes.

1. ATP phosphoribosyltransferase (ATPPRT), EC 2.4.2.17
   ATP + 5-Phospho-alpha-D-ribose 1-diphosphate -> Diphosphate + 1-(5-Phosphoribosyl)-ATP  (cytosol)

2. phosphoribosyl-ATP pyrophosphatase (PRATPP), EC 3.6.1.31
   Water + 1-(5-Phosphoribosyl)-ATP -> proton + Diphosphate + 1-(5-Phosphoribosyl)-AMP  (cytosol)

3. phosphoribosyl-AMP cyclohydrolase (PRAMPC), EC 3.5.4.19
   Water + 1-(5-Phosphoribosyl)-AMP -> 1-(5-Phosphoribosyl)-5-[(5-phosphoribosylamino)methylideneamino]imidazole-4-carboxamide  (cytosol)

4. 1-(5-phosphoribosyl)-5-[(5-phosphoribosylamino)methylideneamino)imidazole-4-carboxamide isomerase (PRMICI), EC 5.3.1.16
   1-(5-Phosphoribosyl)-5-[(5-phosphoribosylamino)methylideneamino]imidazole-4-carboxamide <-> 5-[(5-phospho-1-deoxyribulos-1-ylamino)methylideneamino]-1-(5-phosphoribosyl)imidazole-4-carboxamide  (cytosol)

5. Imidazole-glycerol-3-phosphate synthase (IG3PS), EC 2.4.2.-
   L-glutamine + 5-[(5-phospho-1-deoxyribulos-1-ylamino)methylideneamino]-1-(5-phosphoribosyl)imidazole-4-carboxamide -> 5-Amino-1-(5-Phospho-D-ribosyl)imidazole-4-carboxamide + D-erythro-1-(Imidazol-4-yl)glycerol 3-phosphate + L-glutamate + proton  (cytosol)

6. imidazoleglycerol-phosphate dehydratase (IGPDH), EC 4.2.1.19
   D-erythro-1-(Imidazol-4-yl)glycerol 3-phosphate -> Water + 3-(Imidazol-4-yl)-2-oxopropyl phosphate  (cytosol)

7. Histidinol-phosphate aminotransferase (EC 2.6.1.9) (HSTPTr)
   2-Oxoglutarate + L-Histidinol phosphate <-> L-glutamate + 3-(Imidazol-4-yl)-2-oxopropyl phosphate  (cytosol)

8. formimidoylglutamase (FGLU), EC 3.5.3.8
   N-Formimidoyl-L-glutamate + Water + proton -> Formamide + L-glutamate  (cytosol)
   Genes: SAG0049_RS113635

9. histidinol-phosphatase (HISTP), EC 3.1.3.15
   Water + L-Histidinol phosphate -> L-Histidinol + hydrogenphosphate  (cytosol)

10. histidinol dehydrogenase (HISTD), EC 1.1.1.23
   Water + L-Histidinol + 2 Nicotinamide adenine dinucleotide -> 3 proton + L-histidine + 2 Nicotinamide adenine dinucleotide - reduced  (cytosol)

11. Histidine Decarboxylase (HISDC), EC 4.1.1.22, 4.1.1.28
   proton + L-histidine -> Carbon dioxide + Histamine  (cytosol)
   Genes: WP_000019267.1 or SAG0049_RS119615

12. N-Formyl-L-aspartate amidohydrolase (NFASPAH)
   Water + N-Formyl-L-aspartate <-> L-aspartate + Formate  (cytosol)
   Genes: SAG0049_RS112875

Genes: SAG0049_RS113635, WP_000019267.1, SAG0049_RS119615, SAG0049_RS112875